The Consensus Genome-Scale Metabolic Model of Yeast (hongzhonglu/digital_cell_course): Alternate carbon metabolism
Organism: Saccharomyces cerevisiae S288C
10 reactions and 3 genes.

- H2O + NAD + trans-3-Chloroallyl aldehyde ⇌ 2 H+ + NADH + trans-3-Chloroacrylic acid in the cytoplasm. Fatty aldehyde dehydrogenase HFD1 (EC 1.2.1.3), encoded by HFD1. added after new annotation (PR #142) | model.S(942,3664) curated (PR #222) | model.S(947,3664) curated (PR #222)
- H2O + NAD + cis-3-Chloroallyl aldehyde ⇌ 2 H+ + NADH + cis-3-Chloroacrylic acid in the cytoplasm. Fatty aldehyde dehydrogenase HFD1 (EC 1.2.1.3), encoded by HFD1. added after new annotation (PR #142) | model.S(942,3665) curated (PR #222) | model.S(947,3665) curated (PR #222)
- H2O + NAD + Chloroacetaldehyde ⇌ 2 H+ + NADH + Chloroacetic acid in the cytoplasm. Chloroacetaldehyde:NAD+ oxidoreductase (EC 1.2.1.3), encoded by HFD1. added after new annotation (PR #142) | model.S(601,3666) curated (PR #222)
- H2O + NAD + Perillyl aldehyde ⇌ 2 H+ + NADH + Perillic acid in the cytoplasm. Aldehyde:NAD+ oxidoreductase (EC 1.2.1.3), encoded by HFD1. added after new annotation (PR #142) | model.S(601,3667) curated (PR #222)
- H2O + methyl alpha-D-glucopyranoside ⇌ D-glucose + methanol in the cytoplasm. beta-glucosidase (methyl-alpha-D-glucoside) (EC 3.2.1.21), no gene assigned. added after the Biolog update (PR #149); seed:rxn09978;methyl alpha-D-glucopyranoside_C Source | MetaNetX ID curated (PR #220)
- D-arabinose + H+ + NADPH → NADP(+) + D-arabinitol in the cytoplasm. arabinose reductase (D-arabinose), no gene assigned. added after the Biolog update (PR #149); D-arabinose_C Source
- D-arabinose + NADP(+) → D-arabinono-1,4-lactone + H+ + NADPH in the cytoplasm. D-arabinose 1-dehydrogenase (NADP) (EC 1.1.1.117), encoded by ARA1.
- acetate + H+ + Hydroquinone → H2O + 4-hydroxyphenyl acetate in the cytoplasm. Carboxylic ester hydrolases (EC 3.1.1.-, 3.1.1.2), no gene assigned. metabolites observed in metabolomics data (PR #156)
- H+ + 3-oxopropanoate → acetaldehyde + CO2 in the cytoplasm. 3-oxopropanoate carboxy-lyase (EC 4.1.1.-, 4.2.1.155), no gene assigned. metabolites observed in metabolomics data (PR #156)
- ATP + D-ribulose ⇌ ADP + D-ribulose 5-phosphate + H+ in the cytoplasm. D-ribulokinase (EC 2.7.1.47), encoded by YDR109C. New rxns from databases curation (PR #304)